35814.53 (emmamglass/ProbioticsAndWomensHealth): Galactose metabolism
Organism: Bordetella holmesii
3 reactions and 4 genes.
The model file names no subsystems; reactions are grouped by the subsystem or pathway that their identifiers have in BiGG, VMH, KEGG or MetaCyc, so a group may be only a fragment of its pathway.
Identifiers like mtho:MOTHE_c06240 are KEGG genes, often of other species, which seem to stand in for this genome's matching genes.

- UDP-glucose <=> UDP-galactose in the cytosol. 4-epimerase (EC 5.1.3.2), encoded by mtho:MOTHE_c06240.
- Sucrose + H2O <=> D-Fructose + ALPHA-D-GLUCOSE in the cytosol. Sucrose Alpha-Glucohydrolase (EC 3.2.1.10, 3.2.1.20, 3.2.1.26), encoded by dco:SAMEA4475696_1400 or rbar:AWN76_004235.
- beta-Lactose + H2O <=> beta D-Galactose + ALPHA-D-GLUCOSE in the cytosol. Lactose galactohydrolase (EC 3.2.1.108), encoded by kpnk:BN49_2708.

Genes: mtho:MOTHE_c06240, dco:SAMEA4475696_1400, rbar:AWN76_004235, kpnk:BN49_2708